Cardiolipin Biosynthesis CL(i-13:0/i-21:0/i-13:0/a-15:0) (SMP0059969, PW060915)

Organism: Homo sapiens
Category: Disease

Description:
Cardiolipin (CL) is an important component of the inner mitochondrial membrane where it constitutes about 20% of the total lipid composition. It is essential for the optimal function of numerous enzymes that are involved in mitochondrial energy metabolism. (Wikipedia) Cardiolipin biosynthesis occurs mainly in the mitochondria, but there also exists an alternative synthesis route for CDP-diacylglycerol that takes place in the endoplasmic reticulum. This second route may supplement this pathway. All membrane-localized enzymes are coloured dark green in the image. First, dihydroxyacetone phosphate (or glycerone phosphate) from glycolysis is used by the cytosolic enzyme glycerol-3-phosphate dehydrogenase [NAD(+)] to synthesize sn-glycerol 3-phosphate. Second, the mitochondrial outer membrane enzyme glycerol-3-phosphate acyltransferase esterifies an acyl-group to the sn-1 position of sn-glycerol 3-phosphate to form 1-acyl-sn-glycerol 3-phosphate (lysophosphatidic acid or LPA). Third, the enzyme 1-acyl-sn-glycerol-3-phosphate acyltransferase converts LPA into phosphatidic acid (PA or 1,2-diacyl-sn-glycerol 3-phosphate) by esterifying an acyl-group to the sn-2 position of the glycerol backbone. PA is then transferred to the inner mitochondrial membrane to continue cardiolipin synthesis. Fourth, magnesium-dependent phosphatidate cytidylyltransferase catalyzes the conversion of PA into CDP-diacylglycerol. Fifth, CDP-diacylglycerol--glycerol-3-phosphate 3-phosphatidyltransferase synthesizes phosphatidylglycerophosphate (PGP). Sixth, phosphatidylglycerophosphatase and protein-tyrosine phosphatase dephosphorylates PGP to form phosphatidylglycerol (PG). Last, cardiolipin synthase catalyzes the synthesis of cardiolipin by transferring a phosphatidyl group from a second CDP-diacylglycerol to PG. It requires a divalent metal cation cofactor. Newly synthesized cardiolipins undergo remodeling, a process carried out by the enzyme tafazzin. A mutated tafazzin gene disrupts this post-synthetic remodeling and causes Barth syndrome (BTHS), an X-linked human disease (PMID: 16973164). BTHS patients seem to lack acyl specificity and consequently, many potential cardiolipin species can exist (PMID: 16226238).

Reactions:
1. NADH + Dihydroxyacetone phosphate + Hydrogen Ion => NAD + Glycerol 3-phosphate; catalysed by Glycerol-3-phosphate dehydrogenase [NAD(+)], cytoplasmic (GPD1)
2. Isotridecanoyl-CoA + Glycerol 3-phosphate => Coenzyme A + LPA(i-13:0/0:0); catalysed by Glycerol-3-phosphate acyltransferase 1, mitochondrial (GPAM)
3. LPA(i-13:0/0:0) + Isoheneicosanoyl-CoA => Coenzyme A + PA(i-13:0/i-21:0); catalysed by 1-acyl-sn-glycerol-3-phosphate acyltransferase epsilon (AGPAT5)
4. Cytidine triphosphate + PA(i-13:0/i-21:0) => CDP-DG(i-13:0/i-21:0) + Pyrophosphate; catalysed by Phosphatidate cytidylyltransferase 2 (CDS2); EC 2.7.7.41
5. CDP-DG(i-13:0/i-21:0) + Glycerol 3-phosphate => Cytidine monophosphate + PGP(i-13:0/i-21:0); catalysed by CDP-diacylglycerol--glycerol-3-phosphate 3-phosphatidyltransferase, mitochondrial (PGS1); EC 2.7.8.5
6. PGP(i-13:0/i-21:0) + Water => PG(i-13:0/i-21:0) + Phosphate; catalysed by Phosphatidylglycerophosphatase and protein-tyrosine phosphatase 1 (PTPMT1)
7. PG(i-13:0/i-21:0) + CDP-DG(i-13:0/a-15:0) => Cytidine monophosphate + CL(i-13:0/i-21:0/i-13:0/a-15:0); catalysed by Cardiolipin synthase (CRLS1)

Linked pathways:
Glycolysis via Dihydroxyacetone phosphate

Proteins:
Phosphatidate cytidylyltransferase 2 (CDS2, O95674); Cardiolipin synthase (CRLS1, Q9UJA2); CDP-diacylglycerol--glycerol-3-phosphate 3-phosphatidyltransferase, mitochondrial (PGS1, Q32NB8); Glycerol-3-phosphate acyltransferase 1, mitochondrial (GPAM, Q9HCL2); Glycerol-3-phosphate dehydrogenase [NAD(+)], cytoplasmic (GPD1, P21695); Phosphatidylglycerophosphatase and protein-tyrosine phosphatase 1 (PTPMT1, Q8WUK0); 1-acyl-sn-glycerol-3-phosphate acyltransferase epsilon (AGPAT5, Q9NUQ2)

Metabolites:
CDP-DG(i-13:0/a-15:0); CDP-DG(i-13:0/i-21:0); CL(i-13:0/i-21:0/i-13:0/a-15:0); Coenzyme A; Cytidine monophosphate; Cytidine triphosphate; Dihydroxyacetone phosphate; Glycerol 3-phosphate; Hydrogen Ion; Isoheneicosanoyl-CoA; Isotridecanoyl-CoA; LPA(i-13:0/0:0); NAD; NADH; PA(i-13:0/i-21:0); PG(i-13:0/i-21:0); PGP(i-13:0/i-21:0); Phosphate; Pyrophosphate; Water

References:
PMID 16678169, PMID 21173190, PMID 22409430, PMID 18238778, PMID 16460752, PMID 24549054, PMID 7772607, PMID 14702039, PMID 17974005